Exchange and demand reactions in Lacticaseibacillus rhamnosus
Subsystem of Lactobacillus rhamnosus strain 893_LRHA (Tjmoutinho/Lactobacillus), a genome-scale metabolic model of Lacticaseibacillus rhamnosus. It holds 106 reactions.

Boundary reactions, extracellular, both ways: H+; L-methionine R-oxide; Pb; Glycine; L-alanylglycine; ala-L-Thr-L; ala-L-glu-L; Salicin; Cd2+; GLUM; D-Fructose; Glycerol-3-phosphate; H2O; Cu2+; D-Mannitol; Cys-Gly; GLCN; NH3; hexanesulfonate; Fe2+; Maltose; Glycerol; Gly-Met; Phosphate; L-Methionine; Choline sulfate; Zn2+; Choline; ala-L-asp-L; Sucrose; Melibiose; ethanesulfonate; Dulcose; Taurine; Gly-Phe; D-Serine; L-Serine; Xylose; D-Methionine; N-Acetyl-D-glucosamine; Butyro-betaine; Gly-Cys; Ursin; LACT; XAN; Gly-Gln; Riboflavin; Amylotriose; Sorbitol; D-Alanine; Mg; D-Mannose; Thyminose; Isethionate; butanesulfonate; L-Lysine; BET; Gly-Tyr; fe3; Na+; Mn2+; Co2+; ARSENOBETAINE; L-Methionine S-oxide; Hg2+; Ala-Leu; L-Cysteate; gly-asp-L; D-Glucose; MOPS; TRHL; D-Ribose; crotonobetaine; Sulfoacetate; gly-pro-L; Maltohexaose; Gly-Leu; O2; gly-glu-L; methanesulfonate; Ala-Gln; Uracil; L-Glutamine; met-L-ala-L; gly-asn-L; K+; Ala-His; Thiamin; CELB; L-Inositol; CO2; Spermidine; Ca2+; Sulfate; ocdca; L-Tryptophan; Cl-; L-Isoleucine; PAN; L-Arginine; Nicotinamide ribonucleotide; L-Valine; Menaquinone 7; Folate; Heme.

Boundary reactions, cytosol, both ways: Biomass.